Pentose and glucuronate interconversions in Staphylococcus aureus subsp aureus CBD 635
Subsystem of AGORA2 Staphylococcus aureus subsp aureus CBD 635, a genome-scale metabolic model of Staphylococcus aureus subsp aureus CBD 635, version 2.01. It holds 3 reactions and 3 genes.

- L-arabinitol + Nicotinamide adenine dinucleotide phosphate <=> L-arabinose + proton + Nicotinamide adenine dinucleotide phosphate - reduced in the cytosol. L-arabinitol:NADP oxidoreductase (EC 1.1.1.21), encoded by L230_RS24420 or L230_RS27205. MetaNetX MNXR757.
- L-Ribulose 5-phosphate <=> L-Xylulose 5-phosphate in the cytosol. L-ribulose-5-phosphate 3-epimerase (EC 5.1.3.22, 5.-.-.-), encoded by 1331008.3.1054_38.peg. MetaNetX MNXR5347.
- Water + 2 Nicotinamide adenine dinucleotide + UDPglucose <=> 3 proton + 2 Nicotinamide adenine dinucleotide - reduced + UDP-D-glucuronate in the cytosol. UDPglucoseNAD+ oxidoreductase (EC 1.1.1.22), no gene assigned. MetaNetX MNXR70030.

Genes: L230_RS24420, L230_RS27205, 1331008.3.1054_38.peg